Methane metabolism in Helicobacter pylori Hp H 16
Subsystem of AGORA2 Helicobacter pylori Hp H 16, a genome-scale metabolic model of Helicobacter pylori Hp H 16, version 2.01. It holds 3 reactions and 2 genes.
Reactions are grouped by the subsystem they have in other AGORA2 strains.

reaction | equation | compartment | EC | gene rule | PMID
FALDGAT: alpha,beta-Dihydroxyethyl-TPP:formaldehyde glycolaldehydetransferase | alpha,beta-Dihydroxyethyl-ThDP + formaldehyde <=> glycerone + H+ + Thiamine diphosphate | cytoplasm | - | WP_001878770.1 | -
X5PGAT: D-Xylulose-5-phosphate:formaldehyde glycolaldehydetransferase | formaldehyde + D-xylulose 5-phosphate(2-) <=> glycerone + Glyceraldehyde 3-phosphate | cytoplasm | - | WP_001878770.1 | -
MTHMOR: 5,10-Methylenetetrahydromethanopterin: NADP+ Oxidoreductase | 5,10-Methylenetetrahydromethanopterin + NADP+ <=> 5,10-Methenyl-5,6,7,8-tetrahydromethanopterin + NADPH | cytoplasm | - | WP_001169398.1 | -